purine nucleobases degradation I (anaerobic) in an organism or community that the file does not name
Subsystem of ecoli_k12_genome (kshitijtandon/fisabio-gapseq-workshop), a genome-scale metabolic model of an organism or community that the file does not name. It holds 8 reactions and 10 genes.

reaction | equation | compartment | EC | gene rule | PMID
ATP:acetate phosphotransferase | ATP + Acetate <-> ADP + Acetylphosphate | cytosol | 2.7.2.15, 2.7.2.1 | NP_416799.1 or NP_416956.1 or NP_417585.2 | -
Guanine aminohydrolase | H2O + H+ + Guanine -> NH3 + XAN | cytosol | 3.5.4.3 | NP_417359.1 | -
hypoxanthine:NAD+ oxidoreductase | H2O + NAD + HYXN <-> H+ + NADH + XAN | cytosol | 1.17.1.4, 1.1.1.204 | (NP_414818.1 or NP_417342.1 or NP_417357.1) and NP_417344.1 | -
5-Formiminotetrahydrofolate ammonia-lyase (cyclizing) | 2 H+ + 5-Formiminotetrahydrofolate -> NH3 + 5-10-Methenyltetrahydrofolate | cytosol | 4.3.1.4 | - | -
5,10-Methenyltetrahydrofolate 5-hydrolase(decyclizing) | H2O + 5-10-Methenyltetrahydrofolate <-> H+ + 10-Formyltetrahydrofolate | cytosol | 3.5.4.9 | NP_415062.1 | -
10-Formyltetrahydrofolate amidohydrolase | H2O + 10-Formyltetrahydrofolate -> H+ + Formate + Tetrahydrofolate | cytosol | 3.5.1.10 | NP_415748.1 | -
5-Formiminotetrahydrofolate:glycine N-formiminotransferase | Glycine + 5-Formiminotetrahydrofolate <-> Tetrahydrofolate + Formiminoglycine | cytosol | 2.1.2.4 | - | -
4-aminoimidazole aminohydrolase | H2O + Aminoimidazole <-> H+ + NH3 + Imidazolone | cytosol | 3.5.4.8 | - | -

Genes: NP_416799.1, NP_416956.1, NP_417585.2, NP_415748.1, NP_415062.1, NP_417359.1, NP_414818.1, NP_417342.1, NP_417357.1, NP_417344.1